Glycolysis/gluconeogenesis in Micrococcus luteus NCTC 2665
Subsystem of AGORA 1.03 Micrococcus luteus NCTC 2665, a genome-scale metabolic model of Micrococcus luteus NCTC 2665. It holds 26 reactions and 34 genes.

1. 6-phospho-beta-glucosidase, EC 3.2.1.86
   H2O + Salicin 6-phosphate -> 2-(Hydroxymethyl)phenol + D-Glucose 6-phosphate  (cytosol)

2. alpha-D-Glucose 6-phosphate ketol-isomerase, EC 5.1.3.15, 5.3.1.9
   D-Glucose 6-phosphate <-> beta-D-glucose 6-phosphate  (cytosol)
   Genes: g.1629.peg.119

3. beta-D-Glucose 6-phosphate ketol-isomerase, EC 5.3.1.9
   beta-D-glucose 6-phosphate <-> D-Fructose 6-phosphate  (cytosol)
   Genes: g.1629.peg.119

4. Phosphofructokinase, EC 2.7.1.11
   ATP + D-Fructose 6-phosphate -> ADP + D-Fructose 1,6-bisphosphate + H+  (cytosol)
   Genes: 465515.4.peg.1676

5. Fructose-Bisphosphate Aldolase, EC 4.1.2.13
   D-Fructose 1,6-bisphosphate <-> Dihydroxyacetone phosphate + Glyceraldehyde 3-phosphate  (cytosol)
   Genes: 465515.4.peg.1781 or 465515.4.peg.182

6. Triose-Phosphate Isomerase, EC 5.3.1.1
   Dihydroxyacetone phosphate <-> Glyceraldehyde 3-phosphate  (cytosol)
   Genes: 465515.4.peg.1079

7. Glyceraldehyde-3-Phosphate Dehydrogenase, EC 1.2.1.12, 1.2.1.59
   Glyceraldehyde 3-phosphate + NAD+ + phosphate <-> 3-Phospho-D-glyceroyl phosphate + H+ + NADH  (cytosol)
   Genes: 465515.4.peg.1077 or 465515.4.peg.1780

8. Diphosphoglyceromutase, EC 5.4.2.4
   3-Phospho-D-glyceroyl phosphate <-> 2,3-bisphosphonato-D-glycerate(5-) + H+  (cytosol)
   Genes: g.1629.peg.1078

9. D-Glyceraldehyde-3-phosphate:NADP+ oxidoreductase(phosphorylating)
   Glyceraldehyde 3-phosphate + NADP+ + phosphate <-> 3-Phospho-D-glyceroyl phosphate + H+ + NADPH  (cytosol)
   Genes: 465515.4.peg.1780 or 465515.4.peg.912

10. Phosphoglycerate Kinase, EC 2.7.2.3
   3-Phospho-D-glycerate + ATP <-> 3-Phospho-D-glyceroyl phosphate + ADP  (cytosol)
   Genes: 465515.4.peg.1078

11. Fructose-Bisphosphatase, EC 3.1.3.11
   D-Fructose 1,6-bisphosphate + H2O -> D-Fructose 6-phosphate + phosphate  (cytosol)
   Genes: 465515.4.peg.490

12. Glucose-6-Phosphate Isomerase, EC 5.3.1.9
   D-Glucose 6-phosphate <-> D-Fructose 6-phosphate  (cytosol)
   Genes: 465515.4.peg.1083

13. Phosphoglucomutase, EC 5.4.2.2, 5.4.2.5, 5.4.2.8
   D-Glucose 1-phosphate <-> D-Glucose 6-phosphate  (cytosol)
   Genes: g.1629.peg.2254

14. alcohol dehydrogenase (ethanol), EC 1.1.1.1, 1.1.1.71
   ethanol + NAD+ <-> acetaldehyde + H+ + NADH  (cytosol)
   Genes: (g.1629.peg.1091 or g.1629.peg.1561) or (g.1629.peg.1561 or g.1629.peg.1091)

15. Aldehyde Dehydrogenase (Acetaldehyde, NAD), EC 1.2.1.3, 1.2.1.5
   acetaldehyde + H2O + NAD+ -> acetate + 2 H+ + NADH  (cytosol)
   Genes: g.1629.peg.1261 or g.1629.peg.2172

16. Acetyl Coenzyme A Synthetase, EC 6.2.1.1
   acetate + ATP + CoA -> Acetyl-CoA + AMP + Diphosphate  (cytosol)
   Genes: g.1629.peg.410 or g.1629.peg.225 or g.1629.peg.1582 or g.1629.peg.1904

17. Enolase, EC 4.2.1.11
   D-Glycerate 2-phosphate <-> H2O + Phosphoenolpyruvate  (cytosol)
   Genes: 465515.4.peg.469

18. Pyruvate Kinase, EC 2.7.1.40
   ADP + H+ + Phosphoenolpyruvate -> ATP + pyruvate  (cytosol)
   Genes: g.1629.peg.263

19. L-Lactate Dehydrogenase, EC 1.1.1.27
   (S)-lactate + NAD+ <-> H+ + NADH + pyruvate  (cytosol)
   Genes: g.1629.peg.1684 or g.1629.peg.1684

20. glucose-1-phosphate adenylyltransferase, EC 2.7.7.27
   ATP + D-Glucose 1-phosphate + H+ -> ADP alpha-D-glucoside(2-) + Diphosphate  (cytosol)
   Genes: unknown gene and (g.1629.peg.1235 or g.1629.peg.12)

21. Polyphosphate glucokinase (EC 2.7.1.63)
   D-glucose + triphosphate(5-) -> D-Glucose 6-phosphate + H+ + Diphosphate  (cytosol)
   Genes: 465515.4.peg.1289

22. Hexokinase (D-Glucose:ATP), EC 2.7.1.1, 2.7.1.2
   ATP + D-glucose -> ADP + D-Glucose 6-phosphate + H+  (cytosol)

23. pyruvate dehydrogenase (dihydrolipoamide dehydrogenase)
   dihydrolipoamide + NAD+ -> H+ + lipoamide + NADH  (cytosol)
   Genes: g.1629.peg.686 or g.1629.peg.1212

24. Phosphoenolpyruvate Carboxykinase (GTP)
   GTP + Oxaloacetate -> CO2 + GDP + Phosphoenolpyruvate  (cytosol)
   Genes: 465515.4.peg.318

25. Phosphofructokinase, EC 2.7.1.11, 2.7.1.144, 2.7.1.56
   ATP + D-Tagatose 6-phosphate -> ADP + H+ + D-Tagatose 1,6-biphosphate  (cytosol)
   Genes: g.1629.peg.204

26. Phosphoglycerate Mutase, EC 5.4.2.1, 5.4.2.11, 5.4.2.12
   D-Glycerate 2-phosphate <-> 3-Phospho-D-glycerate  (cytosol)
   Genes: 465515.4.peg.1538 or 465515.4.peg.350 or 465515.4.peg.973

Genes: g.1629.peg.410, g.1629.peg.225, g.1629.peg.1582, g.1629.peg.1904, g.1629.peg.1091, g.1629.peg.1561, g.1629.peg.1261, g.1629.peg.2172, g.1629.peg.1078, 465515.4.peg.469, 465515.4.peg.1781, 465515.4.peg.182, 465515.4.peg.490, g.1629.peg.119, 465515.4.peg.1077, 465515.4.peg.1780, 465515.4.peg.912, g.1629.peg.1235, g.1629.peg.12, 465515.4.peg.1289, g.1629.peg.1684, g.1629.peg.686, g.1629.peg.1212, 465515.4.peg.318, 465515.4.peg.1676, g.1629.peg.204, 465515.4.peg.1083, 465515.4.peg.1078, 465515.4.peg.1538, 465515.4.peg.350, 465515.4.peg.973, g.1629.peg.2254, g.1629.peg.263, 465515.4.peg.1079